Reactions with no subsystem in Staphylothermus marinus (strain ATCC 43588 / DSM 3639 / F1) (part 1 of 2)
Subsystem of Path2Models BMID000000141849, a genome-scale metabolic model of Staphylothermus marinus (strain ATCC 43588 / DSM 3639 / F1). It holds 260 reactions and 172 genes.

1. MNXR20792_i
   (S)-4,5-dihydroxypentane-2,3-dione <=> (2S,4S)-2-methyl-2,4-dihydroxydihydrofuran-3-one  (intracellular)

2. MNXR20794_i
   H2O + (2S,4S)-2-methyl-2,4-dihydroxydihydrofuran-3-one <=> (2S,4S)-2-methyl-2,3,3,4-tetrahydroxytetrahydrofuran  (intracellular)

3. MNXR62124_i
   (S)-4,5-dihydroxypentane-2,3-dione <=> (2R,4S)-2-methyl-2,4-dihydroxydihydrofuran-3-one  (intracellular)

4. MNXR62125_i
   H2O + (2R,4S)-2-methyl-2,4-dihydroxydihydrofuran-3-one <=> (2R,4S)-2-methyltetrahydrofuran-2,3,3,4-tetrol  (intracellular)

5. MNXR63219_i
   H(+) + a 2(R)-hydroperoxy fatty acid <=> CO(2) + H2O + fatty aldehyde  (intracellular)

6. pyruvate:NAD+ 2-oxidoreductase (CoA-acetylating) (MNXR4132_i), EC 1.2.1.-, 1.2.1.51, 1.2.4.1, 1.8.1.4, 2.3.1.12
   CoA + pyruvate + NAD(+) <=> NADH(2-) + CO(2) + acetyl-CoA(4-)  (intracellular)
   Genes: porB or SMAR_RS05175 or SMAR_RS05180 or SMAR_RS05185 or lpdA or SMAR_RS07520 or SMAR_RS07525 or SMAR_RS07530 or SMAR_RS07535 or MetaCyc_GHK2_1154_MONOMER
   KEGG R00209

7. Acetyl-CoA:carbon-dioxide ligase (ADP-forming) (MNXR48676_i), EC 6.4.1.2
   acetyl-CoA(4-) + Carboxybiotin-carboxyl-carrier protein <=> malonyl-CoA(5-) + Holo-[carboxylase]  (intracellular)
   Genes: SMAR_RS07415
   KEGG R04386

8. biotin-carboxyl-carrier-protein:carbon-dioxide ligase (ADP-forming) (MNXR48675_i), EC 6.3.4.14
   ATP + bicarbonate + Holo-[carboxylase] <=> Carboxybiotin-carboxyl-carrier protein + ADP + phosphate  (intracellular)
   Genes: SMAR_RS07415
   KEGG R04385

9. Tetrahydrosarcinapterin + Acetyl-CoA <=> 5-Methyl-H4SPT + CoA + CO (R10219_i), EC 2.3.1.-
   5,6,7,8-tetrahydrosarcinapterin + acetyl-CoA(4-) <=> 5-methyltetrahydrosarcinapterin(4-) + CoA + carbon monoxide(1+)  (intracellular)
   Genes: SMAR_RS01790 or SMAR_RS01795
   KEGG R10219

10. MNXR61851_i, EC 2.3.1.9
   CoA + acetoacetyl-CoA <=> 2 acetyl-CoA(4-)  (intracellular)
   Genes: MetaCyc_GHK2_1478_MONOMER

11. MNXR21332_i, EC 2.3.1.16
   CoA + 4-hydroxybenzoyl-acetyl-CoA <=> acetyl-CoA(4-) + 4-hydroxybenzoyl-CoA(4-)  (intracellular)
   Genes: MetaCyc_GHK2_1478_MONOMER

12. MNXR61984_i, EC 2.3.3.10
   H2O + acetyl-CoA(4-) + acetoacetyl-CoA <=> H(+) + CoA + (3S)-3-hydroxy-3-methylglutaryl-CoA(5-)  (intracellular)

13. MNXR24111_i, EC 2.3.1.12
   CoA + a [pyruvate dehydrogenase E2 protein] N6-S-acetyldihydrolipoyl-L-lysine <=> a [pyruvate dehydrogenase E2 protein] N6-dihydrolipoyl-L-lysine + acetyl-CoA(4-)  (intracellular)

14. MNXR24110_i, EC 1.8.1.4
   H(+) + NADH(2-) + a [pyruvate dehydrogenase E2 protein] N6-lipoyl-L-lysine <=> a [pyruvate dehydrogenase E2 protein] N6-dihydrolipoyl-L-lysine + NAD(+)  (intracellular)
   Genes: MetaCyc_GHK2_1154_MONOMER

15. 2-Oxoglutarate dehydrogenase complex (MNXR595_i), EC 1.2.1.52, 1.2.4.2, 1.8.1.4, 2.3.1.61
   CoA + 2-oxoglutarate + NAD(+) <=> NADH(2-) + CO(2) + succinyl-CoA(5-)  (intracellular)
   Genes: lpdA or SMAR_RS07500 or SMAR_RS07505
   KEGG R08549

16. 2-oxoglutarate:[dihydrolipoyllysine-residue succinyltransferase]-lipoyllysine 2-oxidoreductase (decarboxylating, acceptor-succinylating) (MNXR48458_i), EC 1.2.4.2
   2 H(+) + 2-oxoglutarate + Enzyme N6-(lipoyl)lysine <=> CO(2) + [Dihydrolipoyllysine-residue succinyltransferase] S-succinyldihydrolipoyllysine  (intracellular)
   Genes: lpdA or SMAR_RS07500 or SMAR_RS07505
   KEGG R01700

17. R09094 (MNXR55423_i)
   H(+) + formate <=> CO(2) + H2  (intracellular)
   Genes: SMAR_RS05470 or MetaCyc_GHK2_1094_MONOMER
   KEGG R09094

18. MNXR22552_i, EC 1.1.1.-
   NADH(2-) + CO(2) + D-ribulose 5-phosphate(2-) <=> 6-phosphonatooxy-D-gluconate + NAD(+)  (intracellular)

19. MNXR62107_i, EC 1.8.1.-
   H2O + NAD(+) + a primary alcohol <=> H(+) + NADH(2-) + alkyl hydroperoxide  (intracellular)
   Genes: MetaCyc_GHK2_119_MONOMER or MetaCyc_GHK2_393_MONOMER

20. MNXR61450_i, EC 1.11.1.15
   [protein]-disulfide + H2O + a primary alcohol <=> alkyl hydroperoxide + 2 peptidyl-cysteine  (intracellular)
   Genes: MetaCyc_GHK2_58_MONOMER

21. MNXR63926_i, EC 1.11.1.15
   thioredoxin + alkyl hydroperoxide <=> thioredoxin disulfide + H2O + a primary alcohol  (intracellular)
   Genes: MetaCyc_GHK2_58_MONOMER

22. primary_alcohol:NADP+ oxidoreductase (MNXR14636_i), EC 1.1.1.2, 1.1.1.71
   H(+) + aldehyde + NADPH <=> NADP(+) + a primary alcohol  (intracellular)
   Genes: MetaCyc_GHK2_710_MONOMER or MetaCyc_GHK2_1106_MONOMER
   KEGG R00625, R07328

23. Glycerophosphodiester glycerophosphohydrolase (MNXR59196_i), EC 3.1.4.46
   H2O + glycerol 1-phosphodiester <=> H(+) + sn-glycerol 3-phosphate(2-) + a primary alcohol  (intracellular)
   Genes: MetaCyc_GHK2_261_MONOMER or MetaCyc_GHK2_699_MONOMER or MetaCyc_GHK2_715_MONOMER
   KEGG R00857

24. MNXR37387_i, EC 1.1.2.8
   a primary alcohol + 2 an oxidized cytochrome c550 <=> aldehyde + 2 a reduced cytochrome c550  (intracellular)
   Genes: MetaCyc_GHK2_710_MONOMER or MetaCyc_GHK2_1106_MONOMER

25. Aldehyde:oxygen oxidoreductase (MNXR7225_i), EC 1.2.3.1
   H2O + aldehyde + dioxygen <=> H(+) + hydrogen peroxide + fatty acid anion  (intracellular)
   Genes: MetaCyc_GHK2_357_MONOMER
   KEGG R00635

26. aldehyde:ferredoxin oxidoreductase (MNXR57133_i), EC 1.2.7.5
   3 H(+) + 2 reduced ferredoxin + fatty acid anion <=> 2 oxidized ferredoxin + H2O + aldehyde  (intracellular)
   Genes: MetaCyc_GHK2_681_MONOMER or MetaCyc_GHK2_1248_MONOMER
   KEGG R07158

27. alcohol:azurin oxidoreductase (MNXR37389_i), EC 1.1.9.1
   a primary alcohol + an oxidized azurin <=> aldehyde + a reduced azurin  (intracellular)
   Genes: MetaCyc_GHK2_710_MONOMER or MetaCyc_GHK2_1106_MONOMER
   KEGG R09480

28. MNXR37386_i, EC 1.1.2.7
   2 an oxidized cytochrome cL + a primary alcohol <=> 2 a reduced cytochrome cL + aldehyde  (intracellular)
   Genes: MetaCyc_GHK2_710_MONOMER or MetaCyc_GHK2_1106_MONOMER

29. L-glutamate:ferredoxin oxidoreductase (deaminating) (MNXR61343_i), EC 1.4.7.1
   3 H(+) + NH4(+) + 2 reduced ferredoxin + 2-oxoglutarate <=> 2 oxidized ferredoxin + H2O + L-glutamate  (intracellular)
   Genes: MetaCyc_GHK2_1089_MONOMER
   KEGG R10086

30. 3-(indol-3-yl)pyruvate:ferredoxin oxidoreductase (decarboxylating,CoA-indole-acetylating) (MNXR8401_i), EC 1.2.7.8
   CO(2) + reduced ferredoxin + indol-3-ylacetyl-CoA(4-) <=> CoA + oxidized ferredoxin + 3-(indol-3-yl)pyruvate  (intracellular)
   Genes: MetaCyc_GHK2_292_MONOMER
   KEGG R07161

31. MNXR61479_i, EC 1.2.7.2
   CO(2) + reduced ferredoxin + propanoyl-CoA <=> CoA + 2-oxobutanoate + oxidized ferredoxin  (intracellular)
   Genes: MetaCyc_GHK2_1497_MONOMER

32. MNXR61606_i, EC 2.6.1.57
   2-oxoglutarate + aromatic amino acid <=> L-glutamate + an aromatic oxo-acid  (intracellular)
   Genes: MetaCyc_GHK2_100_MONOMER

33. MNXR37519_i, EC 2.6.1.-
   preQ0 at position 15 of an archaeal tRNA + H2O + L-glutamine zwitterion <=> archaeosine at position 15 of an archaeal tRNA + L-glutamate  (intracellular)

34. MNXR63614_i, EC 6.3.5.11
   2 H2O + 2 ATP + 2 L-glutamine zwitterion + cobyrinate <=> 3 H(+) + 2 ADP + 2 L-glutamate + 2 phosphate + cob(II)yrinic acid a,c diamide(4-)  (intracellular)
   Genes: MetaCyc_GHK2_718_MONOMER

35. MNXR63001_i
   L-glutamate + N-acetylglutaminylglutamine amide <=> L-glutamine zwitterion + N-acetylglutaminylglutamine  (intracellular)
   Genes: MetaCyc_GHK2_591_MONOMER

36. pyridoxal 5'-phosphate synthase (glutamine hydrolyzing) (MNXR59040_i), EC 4.3.3.6
   H(+) + pyridoxal 5'-phosphate + 3 H2O + L-glutamate + phosphate <=> L-glutamine zwitterion + D-glyceraldehyde 3-phosphate + D-ribose 5-phosphate  (intracellular)
   Genes: MetaCyc_GHK2_592_MONOMER
   KEGG R10089

37. pyridoxal 5'-phosphate synthase (glutamine hydrolyzing) (MNXR57584_i), EC 4.3.3.6
   H(+) + pyridoxal 5'-phosphate + 4 H2O + phosphate <=> NH4(+) + D-glyceraldehyde 3-phosphate + D-ribose 5-phosphate  (intracellular)
   Genes: MetaCyc_GHK2_592_MONOMER
   KEGG R10088

38. MNXR24226_i
   H(+) + NH4(+) <=> NH4(+)  (intracellular)

39. R07641 (MNXR1067_i), EC 6.3.4.16, 6.3.5.5
   2 H(+) + carbamoyl phosphate(2-) + 2 ADP + phosphate <=> NH4(+) + 2 ATP + bicarbonate  (intracellular)
   KEGG R07641

40. MNXR6776_i, EC 4.1.1.31
   oxaloacetate + phosphate <=> bicarbonate + phosphoenolpyruvate  (intracellular)

41. MNXR37090_i, EC 6.3.1.14
   ADP + phosphate + diphthamide in eEF-2 <=> diphthine in eEF-2 + NH4(+) + ATP  (intracellular)

42. MNXR21425_i, EC 2.1.1.98
   H(+) + diphthine in eEF-2 + S-adenosyl-L-homocysteine <=> S-adenosyl-L-methionine + 2-[3-carboxy-3-(dimethylammonio)propyl]-L-histidine in eEF-2  (intracellular)
   Genes: MetaCyc_GHK2_511_MONOMER

43. MNXR21426_i, EC 2.1.1.98
   H(+) + S-adenosyl-L-homocysteine + 2-[3-carboxy-3-(dimethylammonio)propyl]-L-histidine in eEF-2 <=> S-adenosyl-L-methionine + 2-[3-carboxy-3-(methylammonio)propyl]-L-histidine in eEF-2  (intracellular)
   Genes: MetaCyc_GHK2_511_MONOMER

44. MNXR37393_i, EC 2.1.1.98
   H(+) + S-adenosyl-L-homocysteine + 2-[3-carboxy-3-(methylammonio)propyl]-L-histidine in eEF-2 <=> S-adenosyl-L-methionine + 2-(3-carboxy-3-aminopropyl)-L-histidine in eEF-2  (intracellular)
   Genes: MetaCyc_GHK2_511_MONOMER

45. MNXR49457_i
   H(+) + 5'-S-methyl-5'-thioadenosine + 2-(3-carboxy-3-aminopropyl)-L-histidine in eEF-2 <=> S-adenosyl-L-methionine + an L-histidine in eEF-2  (intracellular)

46. MNXR19361_i, EC 2.1.1.77
   H(+) + S-adenosyl-L-homocysteine + a protein L-β-isoaspartate α-methyl ester <=> S-adenosyl-L-methionine + a [protein]-L-β-isoaspartate  (intracellular)
   Genes: MetaCyc_GHK2_735_MONOMER

47. MNXR57577_i, EC 4.1.99.17
   3 H(+) + 5'-deoxyadenosine + formate + L-methionine zwitterion + 4-amino-2-methyl-5-phosphonatomethylpyrimidine(2-) + carbon monoxide <=> S-adenosyl-L-methionine + 5-amino-1-(5-phosphonato-D-ribosyl)imidazol-3-ium  (intracellular)

48. MNXR49698_i, EC 2.1.1.-
   S-adenosyl-L-homocysteine + a methylated methyl acceptor <=> S-adenosyl-L-methionine + a demethylated methyl acceptor  (intracellular)

49. MNXR62590_i
   H(+) + N2-dimethylguanine10 in tRNA + S-adenosyl-L-homocysteine <=> S-adenosyl-L-methionine + an N2-methylguanine10 in tRNA  (intracellular)
   Genes: MetaCyc_GHK2_1303_MONOMER

50. MNXR57538_i, EC 2.1.1.214
   H(+) + S-adenosyl-L-homocysteine + an N2-methylguanine10 in tRNA <=> S-adenosyl-L-methionine + a guanine10 in tRNA  (intracellular)

51. MNXR57535_i, EC 2.1.1.213
   2 H(+) + N2-dimethylguanine10 in tRNA + 2 S-adenosyl-L-homocysteine <=> 2 S-adenosyl-L-methionine + a guanine10 in tRNA  (intracellular)
   Genes: MetaCyc_GHK2_1303_MONOMER

52. MNXR20781_i, EC 1.97.1.-
   S-adenosyl-L-methionine + an inactive ribonucleoside triphosphate reductase <=> an active ribonucleoside triphosphate reductase + 5'-deoxyadenosine + L-methionine zwitterion  (intracellular)
   Genes: MetaCyc_GHK2_1114_MONOMER

53. MNXR61744_i, EC 3.4.11.18
   H2O + a protein with N-terminal methionine <=> L-methionine zwitterion + a peptide  (intracellular)
   Genes: MetaCyc_GHK2_916_MONOMER

54. O-acetyl-L-homoserine:methanethiol 3-amino-3-carboxypropyltransferase (MNXR585_i), EC 2.5.1.49, 4.2.99.10
   H(+) + acetate + L-methionine zwitterion <=> methanethiol + O-acetyl-L-homoserine zwitterion  (intracellular)
   Genes: MetaCyc_GHK2_418_MONOMER
   KEGG R00651

55. MNXR61739_i, EC 3.4.11.1, 3.4.11.14, 3.4.11.16, 3.4.11.9, 3.4.16.5, 3.4.17.1, 3.4.17.18, 3.4.17.19
   H2O + a peptide <=> an L-amino acid + a peptide  (intracellular)
   Genes: MetaCyc_GHK2_1652_MONOMER or MetaCyc_GHK2_249_MONOMER or MetaCyc_GHK2_1212_MONOMER or MetaCyc_GHK2_166_MONOMER

56. MNXR61741_i, EC 3.4.11.-, 3.4.11.13, 3.4.11.22, 3.4.11.23
   H2O + protein polypeptide chain <=> an L-amino acid + a peptide  (intracellular)
   Genes: MetaCyc_GHK2_249_MONOMER or MetaCyc_GHK2_1212_MONOMER

57. MNXR61958_i, EC 2.3.2.2
   5-L-glutamyl amino acid + a peptide <=> a (5-L-glutamyl)-L-peptide + an L-amino acid  (intracellular)
   Genes: MetaCyc_GHK2_1264_MONOMER

58. MNXR61742_i, EC 3.4.11.15, 3.4.11.20, 3.4.11.21, 3.4.11.3, 3.4.11.6, 3.4.18.1, 3.4.21.-, 3.4.21.1, 3.4.21.10, 3.4.21.100, 3.4.21.102, 3.4.21.103, 3.4.21.106, 3.4.21.107, 3.4.21.108, 3.4.21.109, 3.4.21.112, 3.4.21.117, 3.4.21.118, 3.4.21.12, 3.4.21.19, 3.4.21.2, 3.4.21.20, 3.4.21.25, 3.4.21.26, 3.4.21.3, 3.4.21.34, 3.4.21.35, 3.4.21.36, 3.4.21.37, 3.4.21.39, 3.4.21.4, 3.4.21.48, 3.4.21.49, 3.4.21.50, 3.4.21.53, 3.4.21.57, 3.4.21.59, 3.4.21.61, 3.4.21.62, 3.4.21.63, 3.4.21.64, 3.4.21.65, 3.4.21.66, 3.4.21.67, 3.4.21.70, 3.4.21.71, 3.4.21.76, 3.4.21.78, 3.4.21.79, 3.4.21.80, 3.4.21.81, 3.4.21.82, 3.4.21.90, 3.4.21.91, 3.4.21.92, 3.4.21.93, 3.4.21.94, 3.4.21.96, 3.4.21.97, 3.4.21.99, 3.4.22.1, 3.4.22.10, 3.4.22.15, 3.4.22.16, 3.4.22.2, 3.4.22.25, 3.4.22.27, 3.4.22.3, 3.4.22.30, 3.4.22.31, 3.4.22.32, 3.4.22.33, 3.4.22.34, 3.4.22.35, 3.4.22.37, 3.4.22.38, 3.4.22.39, 3.4.22.41, 3.4.22.42, 3.4.22.43, 3.4.22.44, 3.4.22.46, 3.4.22.47, 3.4.22.48, 3.4.22.50, 3.4.22.51, 3.4.22.52, 3.4.22.6, 3.4.22.67, 3.4.22.7, 3.4.22.8, 3.4.23.1, 3.4.23.12, 3.4.23.16, 3.4.23.18, 3.4.23.19, 3.4.23.2, 3.4.23.20, 3.4.23.21, 3.4.23.22, 3.4.23.23, 3.4.23.24, 3.4.23.25, 3.4.23.26, 3.4.23.28, 3.4.23.29, 3.4.23.3, 3.4.23.30, 3.4.23.31, 3.4.23.32, 3.4.23.34, 3.4.23.40, 3.4.23.41, 3.4.23.42, 3.4.23.44, 3.4.23.47, 3.4.23.49, 3.4.23.5, 3.4.24.1, 3.4.24.11, 3.4.24.12, 3.4.24.15, 3.4.24.17, 3.4.24.18, 3.4.24.20, 3.4.24.21, 3.4.24.22, 3.4.24.23, 3.4.24.24, 3.4.24.25, 3.4.24.26, 3.4.24.27, 3.4.24.28, 3.4.24.29, 3.4.24.30, 3.4.24.31, 3.4.24.33, 3.4.24.34, 3.4.24.35, 3.4.24.36, 3.4.24.37, 3.4.24.38, 3.4.24.39, 3.4.24.40, 3.4.24.41, 3.4.24.42, 3.4.24.43, 3.4.24.44, 3.4.24.45, 3.4.24.46, 3.4.24.47, 3.4.24.48, 3.4.24.49, 3.4.24.50, 3.4.24.51, 3.4.24.52, 3.4.24.53, 3.4.24.54, 3.4.24.6, 3.4.24.60, 3.4.24.61, 3.4.24.62, 3.4.24.63, 3.4.24.65, 3.4.24.66, 3.4.24.67, 3.4.24.69, 3.4.24.72, 3.4.24.73, 3.4.24.74, 3.4.24.78, 3.4.24.81, 3.4.24.83, 3.4.24.85, 3.4.25.1, 5.3.4.1
   protein polypeptide chain <=> a peptide  (intracellular)
   Genes: MetaCyc_GHK2_877_MONOMER or MetaCyc_GHK2_960_MONOMER or MetaCyc_GHK2_966_MONOMER

59. MNXR61809_i, EC 3.4.24.57
   H2O + a O-sialoglycoprotein <=> a peptide  (intracellular)
   Genes: MetaCyc_GHK2_858_MONOMER

60. MNXR61856_i, EC 3.4.19.1
   2 H(+) + an N-acylated amino acid + a peptide <=> an N-acylated peptide + H2O  (intracellular)
   Genes: MetaCyc_GHK2_413_MONOMER

61. MNXR61767_i, EC 3.4.19.3, 3.4.19.6
   H2O + a 5-oxoprolyl-peptide <=> a peptide + 5-oxo-L-prolinate  (intracellular)
   Genes: MetaCyc_GHK2_698_MONOMER

62. MNXR55300_i, EC 3.5.4.-
   H(+) + H2O + 2,5-diamino-6-(5-phospho-D-ribitylamino)pyrimidin-4(3H)-one <=> 5-amino-6-(5-phospho-D-ribitylamino)uracil + NH4(+)  (intracellular)

63. MNXR20390_i, EC 2.1.2.10
   a [glycine-cleavage complex H protein] N6-aminomethyldihydrolipoyl-L-lysine + (6S)-5,6,7,8-tetrahydrofolate <=> a [glycine-cleavage complex H protein] N6-dihydrolipoyl-L-lysine + NH4(+) + (6R)-5,10-methylenetetrahydrofolate  (intracellular)
   Genes: MetaCyc_GHK2_1151_MONOMER

64. MNXR23378_i, EC 1.8.1.4
   H(+) + NADH(2-) + a [glycine-cleavage complex H protein] N6-lipoyl-L-lysine <=> a [glycine-cleavage complex H protein] N6-dihydrolipoyl-L-lysine + NAD(+)  (intracellular)

65. NADH:acceptor oxidoreductase (MNXR56309_i), EC 1.6.99.3, 1.6.99.5
   H(+) + NADH(2-) + an oxidized electron acceptor <=> AH2 + NAD(+)  (intracellular)
   Genes: MetaCyc_GHK2_18_MONOMER or MetaCyc_GHK2_660_MONOMER or MetaCyc_GHK2_658_MONOMER or MetaCyc_GHK2_28_MONOMER or MetaCyc_GHK2_657_MONOMER or MetaCyc_GHK2_1105_MONOMER
   KEGG R00281

66. hydrogen:(acceptor) oxidoreductase (MNXR57817_i), EC 1.12.1.2, 1.12.2.1, 1.12.99.6
   AH2 <=> an oxidized electron acceptor + H2  (intracellular)
   Genes: MetaCyc_GHK2_667_MONOMER
   KEGG R07182

67. (R)-2-hydroxy-acid:acceptor 2-oxidoreductase (MNXR56597_i), EC 1.1.99.6
   pyruvate + AH2 <=> (R)-lactate + an oxidized electron acceptor  (intracellular)
   Genes: MetaCyc_GHK2_556_MONOMER
   KEGG R00297

68. Reduced ferredoxin:dinitrogen oxidoreductase (ATP-hydrolysing) (MNXR59109_i), EC 1.18.6.1
   H2 <=> 2 H(+) + 2 e(-)  (intracellular)
   Genes: MetaCyc_GHK2_1094_MONOMER
   KEGG R00067

69. MNXR64198_i
   thioredoxin <=> thioredoxin disulfide + 2 e(-)  (intracellular)

70. O3-acetyl-L-serine:thiosulfate 2-amino-2-carboxyethyltransferase (reducing, L-cysteine-forming) (MNXR15807_i), EC 2.5.1.47, 2.5.1.49, 4.2.99.8
   H(+) + thioredoxin + trioxidosulfanidosulfate(1-) + O-acetyl-L-serine zwitterion <=> thioredoxin disulfide + acetate + L-cysteine zwitterion + HSO(3)(-)  (intracellular)
   Genes: SMAR_RS01785 or SMAR_RS03485
   KEGG R04859

71. MNXR23047_i, EC 1.2.3.1
   H2O + dioxygen + acetaldehyde <=> H(+) + hydrogen peroxide + acetate  (intracellular)
   Genes: MetaCyc_GHK2_357_MONOMER

72. O3-Acetyl-L-serine acetate-lyase (adding hydrogen sulfide) (MNXR15376_i), EC 2.5.1.47
   2 H(+) + acetate + L-selenocysteine zwitterion <=> H(+) + O-acetyl-L-serine zwitterion + hydrogen selenide  (intracellular)
   Genes: MetaCyc_GHK2_354_MONOMER or MetaCyc_GHK2_694_MONOMER
   KEGG R03601

73. MNXR21031_i
   (5-hydroxyindol-3-yl)acetaldehyde + L-cysteine zwitterion <=> 5-hydroxyindole thiazolidine carboxylate + H2O  (intracellular)

74. MNXR24160_i, EC 2.8.1.7
   L-cysteine zwitterion + an L-cysteine desulfurase <=> L-alanine zwitterion + an [L-cysteine desulfurase]-S-sulfanyl-L-cysteine  (intracellular)
   Genes: MetaCyc_GHK2_380_MONOMER

75. MNXR49618_i
   an L-cysteine desulfurase + S-sulfanyl-[acceptor] <=> an [L-cysteine desulfurase]-S-sulfanyl-L-cysteine + a sulfur acceptor  (intracellular)
   Genes: MetaCyc_GHK2_380_MONOMER

76. MNXR62633_i, EC 2.8.1.7
   H(+) + L-cysteine zwitterion + a sulfur acceptor <=> L-alanine zwitterion + S-sulfanyl-[acceptor]  (intracellular)
   Genes: MetaCyc_GHK2_380_MONOMER

77. MNXR49832_i, EC 2.8.1.7
   L-cysteine zwitterion + a [ThiI sulfur-carrier protein]-L-cysteine <=> a [ThiI sulfur-carrier protein]-S-sulfanylcysteine + L-alanine zwitterion  (intracellular)
   Genes: MetaCyc_GHK2_380_MONOMER

78. MNXR23192_i
   H(+) + HSO(3)(-) <=> HSO(3)(-)  (intracellular)

79. 2'-Deoxyribonucleoside triphosphate:oxydized-thioredoxin 2'-oxidoreductase (MNXR7456_i), EC 1.17.4.2
   thioredoxin + ribonucleoside triphosphate <=> thioredoxin disulfide + H2O + 2'-deoxyribonucleoside triphosphate  (intracellular)
   Genes: MetaCyc_GHK2_1115_MONOMER
   KEGG R04315

80. Deoxynucleoside triphosphate:DNA deoxynucleotidyltransferase (MNXR59141_i), EC 2.7.7.31, 2.7.7.49, 2.7.7.7
   2'-deoxyribonucleoside triphosphate + DNA <=> diphosphate(3-) + DNA  (intracellular)
   Genes: MetaCyc_GHK2_267_MONOMER or MetaCyc_GHK2_685_MONOMER or MetaCyc_GHK2_775_MONOMER or MetaCyc_GHK2_785_MONOMER or MetaCyc_GHK2_910_MONOMER or MetaCyc_GHK2_1607_MONOMER or MetaCyc_GHK2_1613_MONOMER or MetaCyc_GHK2_894_MONOMER or MetaCyc_GHK2_912_MONOMER
   KEGG R00379

81. MNXR61655_i, EC 3.1.26.4
   H2O + a RNA-DNA hybrid <=> DNA + a nucleoside monophosphate  (intracellular)
   Genes: MetaCyc_GHK2_1334_MONOMER

82. MNXR37948_i, EC 3.1.11.-
   DNA <=> a nucleoside monophosphate  (intracellular)
   Genes: MetaCyc_GHK2_267_MONOMER or MetaCyc_GHK2_685_MONOMER or MetaCyc_GHK2_775_MONOMER or MetaCyc_GHK2_785_MONOMER or MetaCyc_GHK2_910_MONOMER or MetaCyc_GHK2_1607_MONOMER or MetaCyc_GHK2_1613_MONOMER

83. MNXR62054_i, EC 3.6.1.9
   H2O + a dinucleotide (nucleic acid) <=> 2 H(+) + 2 a nucleoside monophosphate  (intracellular)
   Genes: MetaCyc_GHK2_340_MONOMER or MetaCyc_GHK2_974_MONOMER or MetaCyc_GHK2_976_MONOMER or MetaCyc_GHK2_1419_MONOMER

84. MNXR36946_i, EC 3.6.1.19
   H2O + ribonucleoside triphosphate <=> H(+) + diphosphate(3-) + a nucleoside monophosphate  (intracellular)
   Genes: MetaCyc_GHK2_860_MONOMER or MetaCyc_GHK2_1025_MONOMER

85. 5'-ribonucleotide phosphohydrolase (MNXR36394_i), EC 3.1.3.31, 3.1.3.5
   H2O + a nucleoside monophosphate <=> ribonucleoside + phosphate  (intracellular)
   Genes: MetaCyc_GHK2_891_MONOMER
   KEGG R07297

86. diphosphate phosphohydrolase (MNXR4373_i), EC 3.6.1.1
   H(+) + 2 phosphate <=> diphosphate(3-) + H2O  (intracellular)
   Genes: MetaCyc_GHK2_475_MONOMER
   KEGG R00004

87. MNXR61937_i, EC 6.5.1.1
   diphosphate(3-) + AMP + deoxyribonucleotide <=> deoxyribonucleotide + ATP + (deoxynucleotides)(m)  (intracellular)
   Genes: MetaCyc_GHK2_1370_MONOMER

88. MNXR24844_i, EC 2.7.7.72
   ATP + a tRNA precursor + 2 CTP(3-) <=> 3 diphosphate(3-) + a tRNA containing a 3' CCA end  (intracellular)
   Genes: MetaCyc_GHK2_1283_MONOMER

89. MNXR20777_i, EC 6.5.1.4
   diphosphate(3-) + Cyclic-Phosphate-Terminated-RNAs + AMP <=> 3-Prime-Phosphate-Terminated-RNAs + ATP  (intracellular)
   Genes: MetaCyc_GHK2_963_MONOMER

90. MNXR14612_i, EC 2.7.7.48, 2.7.7.6
   diphosphate(3-) + RNA <=> RNA + ribonucleoside triphosphate  (intracellular)
   Genes: MetaCyc_GHK2_648_MONOMER or MetaCyc_GHK2_1175_MONOMER or MetaCyc_GHK2_1320_MONOMER or MetaCyc_GHK2_649_MONOMER or MetaCyc_GHK2_792_MONOMER or MetaCyc_GHK2_820_MONOMER or MetaCyc_GHK2_821_MONOMER or MetaCyc_GHK2_822_MONOMER or MetaCyc_GHK2_823_MONOMER or MetaCyc_GHK2_835_MONOMER or MetaCyc_GHK2_839_MONOMER or MetaCyc_GHK2_853_MONOMER or MetaCyc_GHK2_854_MONOMER or MetaCyc_GHK2_930_MONOMER

91. ATP:nucleoside-diphosphate phosphotransferase (MNXR8314_i), EC 2.7.4.6
   H(+) + ATP + ribonucleoside diphosphate <=> ribonucleoside triphosphate + ADP  (intracellular)
   Genes: MetaCyc_GHK2_848_MONOMER
   KEGG R00331

92. MNXR20824_i, EC 3.5.4.n2
   H2O + GTP <=> H(+) + diphosphate(3-) + 7,8-dihydro-D-neopterin 2',3'-cyclic phosphate(1-) + formate  (intracellular)
   Genes: MetaCyc_GHK2_1641_MONOMER

93. MNXR22084_i
   H2O + 7,8-dihydro-D-neopterin 2',3'-cyclic phosphate(1-) <=> H(+) + 7,8-dihydroneopterin 2'-phosphate  (intracellular)

94. MNXR22085_i, EC 3.6.1.-
   phosphate + 7,8-dihydroneopterin <=> 7,8-dihydroneopterin 2'-phosphate + H2O  (intracellular)

95. MNXR1579_i
   H2O + 7,8-dihydro-D-neopterin 2',3'-cyclic phosphate(1-) <=> H(+) + 7,8-dihydroneopterin 3'-phosphate(2-)  (intracellular)

96. GTP 7,8-8,9-dihydrolase (MNXR2834_i), EC 3.5.4.16
   H2O + GTP <=> H(+) + formate + 7,8-dihydroneopterin 3'-triphosphate(4-)  (intracellular)
   Genes: MetaCyc_GHK2_1641_MONOMER
   KEGG R00424

97. MNXR24304_i, EC 2.1.3.-
   diphosphate(3-) + AMP + MONOMER0-4166 + phosphate <=> carbamoyl phosphate(2-) + EG10487-MONOMER + ATP  (intracellular)
   Genes: MetaCyc_GHK2_15_MONOMER

98. MNXR20176_i, EC 6.3.4.15
   a biotinylated [BCCP monomer] + diphosphate(3-) + AMP <=> a [biotin-carboxyl-carrier protein monomer] + ATP + biotin  (intracellular)
   Genes: MetaCyc_GHK2_191_MONOMER or MetaCyc_GHK2_1544_MONOMER

99. MNXR61647_i, EC 3.1.21.7
   H2O + DNA <=> a 5'-phospho terminated DNA + a 3'-hydroxy terminated DNA  (intracellular)
   Genes: MetaCyc_GHK2_524_MONOMER

100. MNXR61451_i, EC 1.12.5.1
   H2 + a menaquinone <=> a menaquinol  (intracellular)
   Genes: MetaCyc_GHK2_667_MONOMER

101. MNXR52112_i, EC 1.3.5.4
   succinate(2-) + a menaquinone <=> a menaquinol + fumarate(2-)  (intracellular)

102. [eIF5A-precursor]-deoxyhypusine:NAD+ oxidoreductase (MNXR60418_i), EC 2.5.1.46
   H(+) + NADH(2-) + an [eIF5A-precursor]-N-(4-aminobutylidene)-lysine <=> an [eIF5A-precursor]-deoxyhypusine + NAD(+)  (intracellular)
   Genes: MetaCyc_GHK2_503_MONOMER or MetaCyc_GHK2_1416_MONOMER
   KEGG R07478

103. MNXR19533_i, EC 2.5.1.46
   H(+) + an [eIF5A-precursor]-deoxyhypusine + propane-1,3-diamine <=> spermidine(3+) + an [eIF5A-precursor]-lysine  (intracellular)
   Genes: MetaCyc_GHK2_503_MONOMER or MetaCyc_GHK2_1416_MONOMER

104. MNXR62977_i
   an [eIF5A-precursor]-lysine + a [protein]-N-(4-aminobutylidene)-lysine <=> a [protein]-L-lysine + an [eIF5A-precursor]-N-(4-aminobutylidene)-lysine  (intracellular)
   Genes: MetaCyc_GHK2_503_MONOMER or MetaCyc_GHK2_1416_MONOMER

105. MNXR62976_i
   H(+) + propane-1,3-diamine + a [protein]-N-(4-aminobutylidene)-lysine <=> N-[(E)-4-ammoniobutylidene]propane-1,3-diaminium + a [protein]-L-lysine  (intracellular)
   Genes: MetaCyc_GHK2_503_MONOMER or MetaCyc_GHK2_1416_MONOMER

106. spermidine:NAD+ oxidoreductase (MNXR17329_i), EC 2.5.1.46
   H(+) + NADH(2-) + N-[(E)-4-ammoniobutylidene]propane-1,3-diaminium <=> spermidine(3+) + NAD(+)  (intracellular)
   Genes: MetaCyc_GHK2_503_MONOMER or MetaCyc_GHK2_1416_MONOMER
   KEGG R07477

107. Dihydrolipoamide:NAD+ oxidoreductase (MNXR55548_i), EC 1.8.1.4
   H(+) + NADH(2-) + lipoamide <=> (R)-dihydrolipoamide + NAD(+)  (intracellular)
   Genes: MetaCyc_GHK2_1154_MONOMER
   KEGG R01698

108. MNXR22914_i, EC 1.1.1.1
   H(+) + NADH(2-) + 3-methylthiopropanal <=> 3-methylthiopropanol + NAD(+)  (intracellular)
   Genes: MetaCyc_GHK2_710_MONOMER or MetaCyc_GHK2_1106_MONOMER

109. Secondary_alcohol:NAD+ oxidoreductase (MNXR8926_i), EC 1.1.1.1, 1.1.1.-
   H(+) + NADH(2-) + ketone <=> a secondary alcohol + NAD(+)  (intracellular)
   Genes: MetaCyc_GHK2_710_MONOMER or MetaCyc_GHK2_1106_MONOMER
   KEGG R00624

110. MNXR21100_i, EC 1.1.1.1
   H(+) + NADH(2-) + 3-methoxy-4-hydroxyphenylglycolaldehyde <=> 3-methoxy-4-hydroxyphenylglycol + NAD(+)  (intracellular)
   Genes: MetaCyc_GHK2_710_MONOMER or MetaCyc_GHK2_1106_MONOMER

111. RXN66-478
   phytol + NAD(+) <=> phytenal: C20H38O + NADH(2-) + H(+)  (intracellular)
   Genes: MetaCyc_GHK2_710_MONOMER or MetaCyc_GHK2_1106_MONOMER

112. MNXR22348_i
   NADH(2-) + H2O <=> (6S)-6beta-hydroxy-1,4,5,6-tetrahydronicotinamide adenine dinucleotide  (intracellular)

113. MNXR22349_i
   NADH(2-) + H2O <=> (6R)-6beta-hydroxy-1,4,5,6-tetrahydronicotinamide adenine dinucleotide  (intracellular)